Tyrosine, Tryptophan, and Phenylalanine Metabolism in an organism or community that the file does not name
Subsystem of iCT646 (ModelSEED/ModelSEEDDatabase), a genome-scale metabolic model of an organism or community that the file does not name. It holds 44 reactions and 29 genes.

1. aldehyde dehydrogenase (phenylacetaldehyde, NAD) (ALDD19x), EC 1.2.1.5
   H2O + NAD+ + Phenylacetaldehyde => 2 H+ + NADH + Phenylacetic acid  (cytoplasm)
   Genes: CTRG_00532

2. aldehyde dehydrogenase (indole-3-acetaldehyde, NAD), mitochondrial (ALDD20xm), EC 1.2.1.3
   H2O + NAD+ + Indole-3-acetaldehyde => 2 H+ + NADH + Indole-3-acetate  (mitochondrion)
   Genes: CTRG_01342

3. aldehyde dehydrogenase (indole-3-acetaldehyde, NADP), mitochondrial (ALDD20ym), EC 1.2.1.3
   H2O + NADP+ + Indole-3-acetaldehyde => 2 H+ + NADPH + Indole-3-acetate  (mitochondrion)
   Genes: CTRG_01342

4. amidase (AMID2), EC 3.5.1.4
   H2O + 2-Phenylacetamide => Ammonium + Phenylacetic acid  (cytoplasm)
   Genes: CTRG_03939 or CTRG_04986

5. amidase (AMID3), EC 3.5.1.4
   H2O + Indole-3-acetamide => Ammonium + Indole-3-acetate  (cytoplasm)
   Genes: CTRG_03939 or CTRG_04986

6. catalase (CAT), EC 1.11.1.6
   2 Hydrogen peroxide => 2 H2O + O2  (cytoplasm)
   Genes: CTRG_04203

7. catalase A, peroxisomal (CATp), EC 1.11.1.6
   2 Hydrogen peroxide => O2 + 2 H2O  (peroxisome)
   Genes: CTRG_04203

8. 3-deoxy-D-arabino-heptulosonate 7-phosphate synthetase (DDPA), EC 2.5.1.54
   H2O + Phosphoenolpyruvate + D-Erythrose 4-phosphate => 2-Dehydro-3-deoxy-D-arabino-heptonate 7-phosphate + Phosphate  (cytoplasm)
   Genes: CTRG_01425 or CTRG_04527

9. 3-dehydroquinate dehydratase (DHQS), EC 4.2.3.4
   2-Dehydro-3-deoxy-D-arabino-heptonate 7-phosphate => Phosphate + 3-Dehydroquinate  (cytoplasm)
   Genes: CTRG_00061

10. 3-dehydroquinate dehydratase (DHQTi), EC 4.2.1.10
   3-Dehydroquinate => H2O + 3-Dehydroshikimate  (cytoplasm)
   Genes: CTRG_01731

11. shikimate dehydrogenase (SHK3D), EC 1.14.13.9
   H+ + NADPH + 3-Dehydroshikimate => NADP+ + Shikimate  (cytoplasm)
   Genes: CTRG_00061

12. shikimate kinase (SHKK), EC 1.14.13.9
   ATP + Shikimate => H+ + ADP + Shikimate 3-phosphate  (cytoplasm)
   Genes: CTRG_00061

13. 3-phosphoshikimate 1-carboxyvinyltransferase, irreversible (PSCVTi), EC 1.14.13.9
   Phosphoenolpyruvate + Shikimate 3-phosphate => Phosphate + 5-O-(1-Carboxyvinyl)-3-phosphoshikimate  (cytoplasm)
   Genes: CTRG_00061

14. chorismate synthase (CHORS), EC 4.2.3.5
   5-O-(1-Carboxyvinyl)-3-phosphoshikimate => Phosphate + chorismate  (cytoplasm)
   Genes: CTRG_02650

15. chorismate mutase (CHORM), EC 5.4.99.5
   chorismate => Prephenate  (cytoplasm)
   Genes: CTRG_03957

16. prephenate dehydrogenase (PPND), EC 1.3.1.12
   NAD+ + Prephenate => NADH + 3-(4-Hydroxyphenyl)pyruvate + CO2  (cytoplasm)
   Genes: CTRG_00228

17. 4-Hydroxyphenylpyruvate:oxygen oxidoreductase (34HPPOR), EC 1.13.11.27
   3-(4-Hydroxyphenyl)pyruvate + O2 => CO2 + Homogentisate  (cytoplasm)
   Genes: CTRG_01779

18. Homogentisate:oxygen 1,2-oxidoreductase (decyclizing) (HGNTOR), EC 1.13.11.5
   O2 + Homogentisate => H+ + 4-Maleylacetoacetate  (cytoplasm)

19. maleylacetoacetate isomerase (MACACI), EC 5.2.1.2
   4-Maleylacetoacetate => 4-Fumarylacetoacetate  (cytoplasm)

20. fumarylacetoacetase (FUMAC), EC 3.7.1.2
   H2O + 4-Fumarylacetoacetate => H+ + Fumarate + Acetoacetate  (cytoplasm)

21. tyrosine transaminase, irreversible (TYRTAi), EC 2.6.1.1, 2.6.1.5, 2.6.1.57
   3-(4-Hydroxyphenyl)pyruvate + L-Glutamate => 2-Oxoglutarate + L-Tyrosine  (cytoplasm)
   Genes: CTRG_01079

22. phenylalanine transaminase (PHETA1), EC 2.6.1.5
   2-Oxoglutarate + L-Phenylalanine <=> L-Glutamate + Phenylpyruvate  (cytoplasm)
   Genes: CTRG_01079

23. tryptophan transaminase (TRPTA), EC 2.6.1.5
   2-Oxoglutarate + L-Tryptophan <=> L-Glutamate + Indolepyruvate  (cytoplasm)
   Genes: CTRG_01079

24. Indole-3-pyruvate decarboxylase (INDPYRD), EC 4.1.1.1
   H+ + Indolepyruvate <=> CO2 + Indole-3-acetaldehyde  (cytoplasm)
   Genes: CTRG_00232 or CTRG_02361 or CTRG_03826

25. aldehyde dehydrogenase (indole-3-acetaldehyde, NADP) (ALDD20y), EC 1.2.1.3
   H2O + NADP+ + Indole-3-acetaldehyde => 2 H+ + NADPH + Indole-3-acetate  (cytoplasm)
   Genes: CTRG_01342

26. Phenylpyruvate:oxygen oxidoreductase (PPOR), EC 1.13.11.27
   O2 + Phenylpyruvate => CO2 + 2-Hydroxyphenylacetate  (cytoplasm)
   Genes: CTRG_01779

27. prephenate dehydrogenase (NADP) (PPND2), EC 1.3.1.13
   NADP+ + Prephenate => 3-(4-Hydroxyphenyl)pyruvate + CO2 + NADPH  (cytoplasm)
   Genes: CTRG_00228

28. 2-deoxy-D-arabino-heptulosonate 7-phosphate synthetase, mitochondrial (DDPAm), EC 2.5.1.54
   H2O + Phosphoenolpyruvate + D-Erythrose 4-phosphate => 2-Dehydro-3-deoxy-D-arabino-heptonate 7-phosphate + Phosphate  (mitochondrion)
   Genes: CTRG_01435 or CTRG_04527

29. diamine transaminase (DIAT), EC 2.3.1.57
   Acetyl-CoA + Spermine => H+ + CoA + N1-Acetylspermine  (cytoplasm)

30. N-formyltyrosine oxidase (NFTYROX), EC 1.6.2.4
   H+ + NADPH + 2 N-Formyl-L-tyrosine => NADP+ + N,N-bisformyl-dityrosine  (cytoplasm)
   Genes: CTRG_00485

31. phosphoribosylanthranilate isomerase (irreversible) (PRAIi), EC 5.3.1.24
   N-(5-Phospho-D-ribosyl)anthranilate => 1-(2-Carboxyphenylamino)-1-deoxy-D-ribulose 5-phosphate  (cytoplasm)
   Genes: CTRG_04286

32. indole-3-glycerol-phosphate synthase (IGPS), EC 4.1.3.27
   H+ + 1-(2-Carboxyphenylamino)-1-deoxy-D-ribulose 5-phosphate => H2O + CO2 + C'-(3-Indolyl)-glycerol 3-phosphate  (cytoplasm)
   Genes: CTRG_00931 or CTRG_03500

33. tryptophan synthase (indoleglycerol phosphate) (TRPS1), EC 4.2.1.20
   L-Serine + C'-(3-Indolyl)-glycerol 3-phosphate => H2O + L-Tryptophan + Glyceraldehyde 3-phosphate  (cytoplasm)
   Genes: CTRG_04034

34. L-Tryptophan:oxygen 2,3-oxidoreductase (decyclizing) (TRPO2), EC 1.13.11.52
   O2 + L-Tryptophan => L-Formylkynurenine  (cytoplasm)
   Genes: CTRG_05778

35. N-Formyl-L-kynurenine amidohydrolase (FKYNH), EC 2.6.1.7
   H2O + L-Formylkynurenine => H+ + Formate + L-Kynurenine  (cytoplasm)
   Genes: CTRG_03703

36. kynureninase (KYN), EC 3.7.1.3
   H2O + L-Kynurenine => H+ + L-Alanine + Anthranilate  (cytoplasm)
   Genes: CTRG_03162

37. kynurenine 3-monooxygenase (KYN3OX), EC 1.14.13.9
   H+ + O2 + NADPH + L-Kynurenine => H2O + NADP+ + 3-Hydroxy-L-kynurenine  (cytoplasm)
   Genes: CTRG_06171

38. 3-Hydroxy-L-kynurenine hydrolase (HKYNH), EC 3.7.1.3
   H2O + 3-Hydroxy-L-kynurenine => 3-Hydroxyanthranilate + L-Alanine  (cytoplasm)
   Genes: CTRG_03162

39. 3-hydroxyanthranilate 3,4-dioxygenase (3HAO), EC 1.13.11.6
   O2 + 3-Hydroxyanthranilate => H+ + 2-Amino-3-carboxymuconate semialdehyde  (cytoplasm)
   Genes: CTRG_00583

40. L-Formylkynurenine hydrolase (LFORKYNHYD), EC 3.7.1.3
   H2O + L-Formylkynurenine => H+ + L-Alanine + Formylanthranilate  (cytoplasm)
   Genes: CTRG_03162

41. Formylanthranilate amidohydrolase (FANTHAM), EC 2.6.1.7
   H2O + Formylanthranilate => H+ + Anthranilate + Formate  (cytoplasm)
   Genes: CTRG_03703

42. Spermidine acetyltransferase (SPMDAT1), EC 2.3.1.57
   Acetyl-CoA + Spermidine => H+ + CoA + N1-Acetylspermidine  (cytoplasm)

43. tyrosine transaminase, irreversible (mitochondrial) (TYRTAim), EC 2.6.1.1
   3-(4-Hydroxyphenyl)pyruvate + L-Glutamate => 2-Oxoglutarate + L-Tyrosine  (mitochondrion)
   Genes: CTRG_02668

44. tyrosine transaminase, irreversible (peroxisomal) (TYRTAip), EC 2.6.1.1
   3-(4-Hydroxyphenyl)pyruvate + L-Glutamate => 2-Oxoglutarate + L-Tyrosine  (peroxisome)
   Genes: CTRG_02668